One subsystem of SRR9206145.asm1 (Gibbons-Lab/2021_microbiome_course_data), a genome-scale metabolic model of an organism or community that the file does not name: 59 reactions and 12 genes.
The model file names no subsystems; reactions are grouped by the subsystem or pathway that their identifiers have in BiGG, VMH, KEGG or MetaCyc, so a group may be only a fragment of its pathway.

reaction | equation | compartment | EC | gene rule | PMID
3 hydroxyacyl CoA dehydratase  3 hydroxynonanoyl CoA | H2O + Nona 2 enoyl CoA ⇌ 3 Hydroxynonanoyl CoA | cytosol | - | k141_205_22 | -
3 hydroxyacyl CoA dehydrogenase  3 oxononaryl CoA | 3 Hydroxynonanoyl CoA + Nicotinamide adenine dinucleotide → 3 Oxononanoyl CoA + H+ + Nicotinamide adenine dinucleotide - reduced | cytosol | - | k141_76_67 | -
3 hydroxyacyl CoA dehydratase  3 hydroxy 6 acetylthiohexanoyl CoA | 6 acetylthiohex 2 enoyl CoA + H2O ⇌ 3 Hydroxy 6 acetylthiohexanoyl CoA | cytosol | - | k141_205_22 | -
3 hydroxyacyl CoA dehydrogenase  3 oxo 6acetylthiohexanoyl CoA | 3 Hydroxy 6 acetylthiohexanoyl CoA + Nicotinamide adenine dinucleotide → 3 Oxo 6 acetylthiohexanoyl CoA + H+ + Nicotinamide adenine dinucleotide - reduced | cytosol | - | k141_76_67 | -
3 hydroxyacyl CoA dehydratase  3 hydroxy  11Z  octadecenyl CoA | 3 hydroxy 11Z octadecenyl CoA ⇌ H2O + Trans cis octadeca 2 11 dienoyl CoA | cytosol | - | k141_205_22 | -
Acyl CoA dehydrogenase  vaccenyl CoA | Flavin adenine dinucleotide oxidized + Vaccenyl coenzyme A ⇌ Flavin adenine dinucleotide reduced + Trans cis octadeca 2 11 dienoyl CoA | cytosol | - | - | -
3 hydroxyacyl CoA dehydratase  3 hydroxy  7Z  tetradecenyl CoA | S 3 hydroxy 7Z tetradecenyl CoA ⇌ H2O + Trans cis tetradeca 2 7 dienoyl CoA | cytosol | - | k141_205_22 | -
3 hydroxyacyl CoA dehydratase  3 hydroxy  5Z  dodedecenyl CoA | S 3 hydroxy 5Z dodedecenyl CoA ⇌ Trans cis dodedeca 2 5 dienoyl CoA + H2O | cytosol | - | k141_205_22 | -
3 hydroxyacyl CoA dehydratase  3 hydroxy  5Z  tetradecenyl CoA | 3-hydroxy-(5Z)-dodecenoyl-CoA ⇌ H2O + Trans cis tetradeca 2 5 dienoyl CoA | cytosol | - | k141_205_22 | -
3 hydroxyacyl CoA dehydratase  3 hydroxy  5Z 8Z  tetradec dienyl CoA | S 3 hydroxy 5Z 8Z tetradecedienyl CoA ⇌ H2O + Trans cis cis tetradec 2 5 8 trienoyl CoA | cytosol | - | k141_205_22 | -
3 hydroxyacyl CoA dehydratase  3 hydroxy  6Z  dodedecenyl CoA | S 3 hydroxy 6Z dodedecenyl CoA ⇌ Trans cis dodedec 2 6 dienoyl CoA + H2O | cytosol | - | k141_205_22 | -
3 hydroxyacyl CoA dehydratase  3 hydroxy  4Z  decenyl CoA | 3 Hydroxy 4Z decenoyl CoA ⇌ 2 trans 4 cis decadienoyl CoA + H2O | cytosol | - | k141_205_22 | -
Linoleoyl-CoA hydrolase (18:2(9Z,12Z)) | H2O + Linoleic coenzyme A → Coenzyme A + H+ + Linoleic acid (all cis C18:2) n-6 | cytosol | 3.1.2.2 | - | -
Fatty acid  CoA ligase  tetradecenoate | ATP + Coenzyme A + Tetradecenoate (n-C14:1) → AMP + Diphosphate + Tetradecenoyl-CoA (n-C14:1CoA) | cytosol | 6.2.1.3 | k141_169_50 or k141_217_23 or k141_217_53 or k141_97_283 | -
Fatty acid CoA ligase  octadecenoate transport via vectoral Co A coupling | ATP [cytosol] + Coenzyme A [cytosol] + H+ [periplasm] + Vaccenic acid [periplasm] → AMP [cytosol] + H+ [cytosol] + Diphosphate [cytosol] + Vaccenyl coenzyme A [cytosol] | several | - | k141_15_201 or k141_217_23 | -
Palmitoyl Coenzyme A Hydrolase | H2O + Vaccenyl coenzyme A → Coenzyme A + H+ + Vaccenic acid | cytosol | - | - | -
Fatty acid  CoA ligase  hexanoate | ATP + Coenzyme A + Hexanoate (n-C6:0) → AMP + Hexanoyl-CoA (n-C6:0CoA) + Diphosphate | cytosol | - | k141_217_23 | -
Fatty acid  CoA ligase  heptanoate transport via vectoral Co A coupling | ATP [cytosol] + Coenzyme A [cytosol] + H+ [periplasm] + Heptanoate [periplasm] → AMP [cytosol] + H+ [cytosol] + Heptanoyl-COA [cytosol] + Diphosphate [cytosol] | several | - | k141_15_201 or k141_217_23 | -
Acyl CoA dehydrogenase  heptanoyl CoA | Flavin adenine dinucleotide oxidized + Heptanoyl-COA + 2 H+ ⇌ Flavin adenine dinucleotide reduced + Hep 2 enoyl CoA | cytosol | - | - | -
3 hydroxyacyl CoA dehydratase  3 hydroxyheptanoyl CoA | H2O + Hep 2 enoyl CoA ⇌ 3 Hydroxyheptanoyl CoA | cytosol | - | k141_205_22 | -
3 hydroxyacyl CoA dehydrogenase   3 oxoheptaryl CoA | 3 Hydroxyheptanoyl CoA + Nicotinamide adenine dinucleotide → 3 oxoheptanoyl CoA + H+ + Nicotinamide adenine dinucleotide - reduced | cytosol | - | k141_76_67 | -
Acetyl CoA C acyltransferase  3 oxoheptaryl CoA | 3 oxoheptanoyl CoA + Coenzyme A → Acetyl-CoA + Pentanoyl-CoA | cytosol | - | - | -
Fatty acid synthase  n C80   lumped reaction | Acetyl-CoA + 8 H+ + 3 Malonyl CoA + 6 Nicotinamide adenine dinucleotide phosphate - reduced → 3 CO2 + 4 Coenzyme A + 2 H2O + 6 Nicotinamide adenine dinucleotide phosphate + Octanoate (n-C8:0) | cytosol | 2.3.1.85 | k141_15_218 | -
Fatty acid synthase  n C100 | 3 H+ + Malonyl CoA + 2 Nicotinamide adenine dinucleotide phosphate - reduced + Octanoate (n-C8:0) → CO2 + Coenzyme A + Decanoate (n-C10:0) + H2O + 2 Nicotinamide adenine dinucleotide phosphate | cytosol | 2.3.1.85 | k141_15_218 | -
Fatty acid synthase  n C120 | Decanoate (n-C10:0) + 3 H+ + Malonyl CoA + 2 Nicotinamide adenine dinucleotide phosphate - reduced → CO2 + Coenzyme A + Dodecanoate (n-C12:0) + H2O + 2 Nicotinamide adenine dinucleotide phosphate | cytosol | 2.3.1.85 | k141_15_218 | -
Fatty acid synthase  n C140 | Dodecanoate (n-C12:0) + 3 H+ + Malonyl CoA + 2 Nicotinamide adenine dinucleotide phosphate - reduced → CO2 + Coenzyme A + H2O + 2 Nicotinamide adenine dinucleotide phosphate + Tetradecanoate (n-C14:0) | cytosol | 2.3.1.85 | k141_15_218 or k141_97_3 | -
Fatty acid synthase  n C160 | 3 H+ + Malonyl CoA + 2 Nicotinamide adenine dinucleotide phosphate - reduced + Tetradecanoate (n-C14:0) → CO2 + Coenzyme A + H2O + Hexadecanoate (n-C16:0) + 2 Nicotinamide adenine dinucleotide phosphate | cytosol | 2.3.1.85 | k141_15_218 | -
Fatty acid synthase  n C180 | 3 H+ + Hexadecanoate (n-C16:0) + Malonyl CoA + 2 Nicotinamide adenine dinucleotide phosphate - reduced → CO2 + Coenzyme A + H2O + 2 Nicotinamide adenine dinucleotide phosphate + Octadecanoate (n-C18:0) | cytosol | 2.3.1.85 | k141_15_218 | -
Fatty acid oxidation (octadecanoate) | ATP + 9 Coenzyme A + 8 Flavin adenine dinucleotide oxidized + 8 H2O + 8 Nicotinamide adenine dinucleotide + Octadecanoate (n-C18:0) → 9 Acetyl-CoA + AMP + 8 Flavin adenine dinucleotide reduced + 8 H+ + 8 Nicotinamide adenine dinucleotide - reduced + Diphosphate | cytosol | - | - | -
Fatty acid synthase  n C181 | 4 H+ + Hexadecanoate (n-C16:0) + Malonyl CoA + 3 Nicotinamide adenine dinucleotide phosphate - reduced + O2 → CO2 + Coenzyme A + 3 H2O + 3 Nicotinamide adenine dinucleotide phosphate + Octadecenoate (n-C18:1) | cytosol | - | k141_15_218 | -
Fatty acid synthase  n C161 | 4 H+ + Malonyl CoA + 3 Nicotinamide adenine dinucleotide phosphate - reduced + O2 + Tetradecanoate (n-C14:0) → CO2 + Coenzyme A + 3 H2O + Hexadecenoate (n-C16:1) + 3 Nicotinamide adenine dinucleotide phosphate | cytosol | - | k141_15_218 | -
Long-Chain-Fatty-Acid Coenzyme A Ligase | ATP + Coenzyme A + Dodecanoate (n-C12:0) → AMP + Dodecanoyl-CoA (n-C12:0CoA) + Diphosphate | cytosol | - | k141_169_50 or k141_217_23 or k141_217_53 or k141_97_283 | -
Fatty acid CoA thioesterase  pentanoate | H2O + Pentanoyl-CoA → Coenzyme A + H+ + Pentanoate | cytosol | - | - | -
Fatty acid  CoA ligase  pentanoate | ATP + Coenzyme A + Pentanoate → AMP + Diphosphate + Pentanoyl-CoA | cytosol | - | k141_217_23 | -
Fatty acid CoA thioesterase  heptanoate | H2O + Heptanoyl-COA → Coenzyme A + H+ + Heptanoate | cytosol | - | - | -
Acyl-CoA synthetase (7:0) | ATP + Coenzyme A + Heptanoate → AMP + Heptanoyl-COA + Diphosphate | cytosol | - | k141_169_50 or k141_217_23 | -
Fatty acid  CoA ligase  Phenyl decanoate transport via vectoral Co A coupling | ATP [cytosol] + Coenzyme A [cytosol] + H+ [periplasm] + 10 Phenyldecanoic acid [periplasm] → AMP [cytosol] + H+ [cytosol] + Phenyl Decanoyl CoA Phe C100CoA [cytosol] + Diphosphate [cytosol] | several | - | k141_15_201 or k141_217_23 | -
Acyl CoA dehydrogenase  Phenyldecanoyl CoA | Flavin adenine dinucleotide oxidized + Phenyl Decanoyl CoA Phe C100CoA + 2 H+ ⇌ Flavin adenine dinucleotide reduced + Phenyl deca 2 enoyl CoA | cytosol | - | k141_79_56 | -
Fatty acid  CoA ligase  Phenyl pentanoate transport via vectoral Co A coupling | ATP [cytosol] + Coenzyme A [cytosol] + H+ [periplasm] + 5 phenylvaleric acid [periplasm] → AMP [cytosol] + H+ [cytosol] + Diphosphate [cytosol] + Phenyl Pentanoyl CoA Phe C50CoA [cytosol] | several | - | k141_15_201 or k141_217_23 | -
Acyl CoA dehydrogenase  Phenylpentanoyl CoA | Flavin adenine dinucleotide oxidized + Phenyl Pentanoyl CoA Phe C50CoA + 2 H+ ⇌ Flavin adenine dinucleotide reduced + Phenyl pent 2 enoyl CoA | cytosol | - | k141_79_56 | -
Fatty acid  CoA ligase  Phenyl hexanoate transport via vectoral Co A coupling | ATP [cytosol] + Coenzyme A [cytosol] + H+ [periplasm] + 6 Phenylhexanoic acid [periplasm] → AMP [cytosol] + H+ [cytosol] + Phenyl Hexanoyl CoA Phe C160CoA [cytosol] + Diphosphate [cytosol] | several | - | k141_15_201 or k141_217_23 | -
Acyl CoA dehydrogenase  Phenylhexanoyl CoA | Flavin adenine dinucleotide oxidized + Phenyl Hexanoyl CoA Phe C160CoA + 2 H+ ⇌ Flavin adenine dinucleotide reduced + Phenyl hexa 2 enoyl CoA | cytosol | - | k141_79_56 | -
Fatty acid  CoA ligase  Phenyl heptanoate transport via vectoral Co A coupling | ATP [cytosol] + Coenzyme A [cytosol] + H+ [periplasm] + 7 Phenylheptanoic acid [periplasm] → AMP [cytosol] + H+ [cytosol] + Phenyl Heptanoyl CoA Phe C70CoA [cytosol] + Diphosphate [cytosol] | several | - | k141_15_201 or k141_217_23 | -
Acyl CoA dehydrogenase  Phenylheptanoyl CoA | Flavin adenine dinucleotide oxidized + Phenyl Heptanoyl CoA Phe C70CoA + 2 H+ ⇌ Flavin adenine dinucleotide reduced + Phenyl hepta 2 enoyl CoA | cytosol | - | k141_79_56 | -
Fatty acid  CoA ligase  Phenyl octanoate transport via vectoral Co A coupling | ATP [cytosol] + Coenzyme A [cytosol] + H+ [periplasm] + 8 Phenyloctanoic acid [periplasm] → AMP [cytosol] + H+ [cytosol] + Phenyl Octanoyl CoA Phe C80CoA [cytosol] + Diphosphate [cytosol] | several | - | k141_15_201 or k141_217_23 | -
Acyl CoA dehydrogenase  Phenyloctanoyl CoA | Flavin adenine dinucleotide oxidized + Phenyl Octanoyl CoA Phe C80CoA + 2 H+ ⇌ Flavin adenine dinucleotide reduced + Phenyl octa 2 enoyl CoA | cytosol | - | k141_79_56 | -
Fatty acid  CoA ligase  Phenyl nonanoate transport via vectoral Co A coupling | ATP [cytosol] + Coenzyme A [cytosol] + H+ [periplasm] + 9 Phenylnonanoic acid [periplasm] → AMP [cytosol] + H+ [cytosol] + Phenyl nonanoyl CoA Phe C90CoA [cytosol] + Diphosphate [cytosol] | several | - | k141_15_201 or k141_217_23 | -
Acyl CoA dehydrogenase  Phenylnonanoyl CoA | Flavin adenine dinucleotide oxidized + Phenyl nonanoyl CoA Phe C90CoA + 2 H+ ⇌ Flavin adenine dinucleotide reduced + Phenyl nona 2 enoyl CoA | cytosol | - | k141_79_56 | -
3 hydroxyacyl CoA dehydrogenase  3 oxo  11Z  octadecenyl CoA | 3 hydroxy 11Z octadecenyl CoA + Nicotinamide adenine dinucleotide → 3 oxo 11Z octadecenyl CoA + H+ + Nicotinamide adenine dinucleotide - reduced | cytosol | - | k141_76_67 | -
Acetyl CoA C acyltransferase  cis hexadec 9 enoyl CoA | 3 oxo 11Z octadecenyl CoA + Coenzyme A → Acetyl-CoA + Hexadecenoyl-CoA (n-C16:1CoA) | cytosol | - | - | -
3 hydroxyacyl CoA dehydrogenase  3 oxo  7Z  tetradecenyl CoA | S 3 hydroxy 7Z tetradecenyl CoA + Nicotinamide adenine dinucleotide → 3 oxo 7Z tetradecenyl CoA + H+ + Nicotinamide adenine dinucleotide - reduced | cytosol | - | k141_76_67 | -
3 hydroxyacyl CoA dehydrogenase  3 oxo  5Z  dodedecenyl CoA | S 3 hydroxy 5Z dodedecenyl CoA + Nicotinamide adenine dinucleotide → 3 oxo 5Z dodedecenyl CoA + H+ + Nicotinamide adenine dinucleotide - reduced | cytosol | - | k141_76_67 | -
3 hydroxyacyl CoA dehydrogenase  3 oxo  5Z  tetradecenyl CoA | 3-hydroxy-(5Z)-dodecenoyl-CoA + Nicotinamide adenine dinucleotide → 3 oxo 5Z tetradecenyl CoA + H+ + Nicotinamide adenine dinucleotide - reduced | cytosol | - | k141_76_67 | -
3 hydroxyacyl CoA dehydrogenase  3 oxo  5Z 8Z  tetradec dienyl CoA | S 3 hydroxy 5Z 8Z tetradecedienyl CoA + Nicotinamide adenine dinucleotide → 3 oxo 5Z 8Z tetradec dienyl CoA + H+ + Nicotinamide adenine dinucleotide - reduced | cytosol | - | k141_76_67 | -
3 hydroxyacyl CoA dehydrogenase  3 oxo  6Z  dodedecenyl CoA | S 3 hydroxy 6Z dodedecenyl CoA + Nicotinamide adenine dinucleotide → 3 oxo 6Z dodedecenyl CoA + H+ + Nicotinamide adenine dinucleotide - reduced | cytosol | - | k141_76_67 | -
3 hydroxyacyl CoA dehydrogenase  3 oxo  4Z  decenyl CoA | 3 Hydroxy 4Z decenoyl CoA + Nicotinamide adenine dinucleotide → 3 oxo 4Z decenoyl CoA + H+ + Nicotinamide adenine dinucleotide - reduced | cytosol | - | k141_76_67 | -
Malonyl-CoA Decarboxylase cytoplasmic | H+ + Malonyl CoA → Acetyl-CoA + CO2 | cytosol | 4.1.1.9 | k141_218_27 and k141_89_60 | -
Fatty acid CoA thioesterase  nonanoate | H2O + Nonanoyl CoA → Coenzyme A + H+ + Nonanoate | cytosol | - | - | -
Fatty acid  CoA ligase  nonanoic acid | ATP + Coenzyme A + Nonanoate → AMP + Nonanoyl CoA + Diphosphate | cytosol | - | k141_217_23 | -

Subsystem: Fatty Acid Metabolism